A KEGG organism pathway
Organism: Staphylococcus aureus subsp. aureus ST228/10497 (MRSA) (Prokaryotes > Bacteria > Bacilli > Staphylococcus)
Projected from a reference pathway through KEGG orthologs, so not all of it need apply to this organism.

## Reaction sequence 1
1. Dimethylallyl diphosphate + Isopentenyl diphosphate => Geranyl diphosphate. Dimethylallyl diphosphate + Isopentenyl diphosphate <=> Diphosphate + Geranyl diphosphate (R01658, EC 2.5.1.1). Catalysed by geranylgeranyl diphosphate synthase, type II: ispA (SAI2T2_1011080).
2. Geranyl diphosphate + Isopentenyl diphosphate => trans,trans-Farnesyl diphosphate. Geranyl diphosphate + Isopentenyl diphosphate <=> Diphosphate + trans,trans-Farnesyl diphosphate (R02003, EC 2.5.1.10). Catalysed by geranylgeranyl diphosphate synthase, type II: ispA.
3. trans,trans-Farnesyl diphosphate + Isopentenyl diphosphate => Geranylgeranyl diphosphate. trans,trans-Farnesyl diphosphate + Isopentenyl diphosphate <=> Diphosphate + Geranylgeranyl diphosphate (R02061, EC 2.5.1.29). Catalysed by geranylgeranyl diphosphate synthase, type II: ispA.

## Reaction sequence 2 (genes listed for only part of it)
1. Acetyl-CoA <=> Acetoacetyl-CoA. 2 Acetyl-CoA <=> CoA + Acetoacetyl-CoA (R00238, EC 2.3.1.9). Catalysed by acetyl-CoA C-acetyltransferase: SAI2T2_1002720, SAI2T2_1004470.
2. Acetoacetyl-CoA + Acetyl-CoA => (S)-3-Hydroxy-3-methylglutaryl-CoA. (S)-3-Hydroxy-3-methylglutaryl-CoA + CoA <=> Acetyl-CoA + H2O + Acetoacetyl-CoA (R01978, EC 2.3.3.10). Catalysed by hydroxymethylglutaryl-CoA synthase: mvaS (SAI2T2_1018960).
3. (S)-3-Hydroxy-3-methylglutaryl-CoA => (R)-Mevalonate. Reaction R02082. No gene is listed for this step.
4. (R)-Mevalonate => (R)-5-Phosphomevalonate. ATP + (R)-Mevalonate <=> ADP + (R)-5-Phosphomevalonate (R02245, EC 2.7.1.36). Catalysed by mevalonate kinase: mvaK1 (SAI2T2_1004560).
5. (R)-5-Phosphomevalonate => (R)-5-Diphosphomevalonate. ATP + (R)-5-Phosphomevalonate <=> ADP + (R)-5-Diphosphomevalonate (R03245, EC 2.7.4.2). Catalysed by phosphomevalonate kinase: mvaK2 (SAI2T2_1004580).
6. (R)-5-Diphosphomevalonate => Isopentenyl diphosphate. ATP + (R)-5-Diphosphomevalonate <=> ADP + Orthophosphate + Isopentenyl diphosphate + CO2 (R01121, EC 4.1.1.33). Catalysed by diphosphomevalonate decarboxylase: mvaD (SAI2T2_1004570).
7. Isopentenyl diphosphate <=> Dimethylallyl diphosphate (R01123, EC 5.3.3.2). Catalysed by isopentenyl-diphosphate Delta-isomerase: fni (SAI2T2_1017380).

## Further reactions
(S)-3-Hydroxy-3-methylglutaryl-CoA <=> (R)-Mevalonate. (R)-Mevalonate + CoA + 2 NAD+ <=> (S)-3-Hydroxy-3-methylglutaryl-CoA + 2 NADH + 2 H+ (R02081, EC 1.1.1.88). Catalysed by hydroxymethylglutaryl-CoA reductase: mvaA (SAI2T2_1018950).
4-(Cytidine 5'-diphospho)-2-C-methyl-D-erythritol => 2-Phospho-4-(cytidine 5'-diphospho)-2-C-methyl-D-erythritol. 4-(Cytidine 5'-diphospho)-2-C-methyl-D-erythritol + ATP <=> 2-Phospho-4-(cytidine 5'-diphospho)-2-C-methyl-D-erythritol + ADP (R05634, EC 2.7.1.148). Catalysed by 4-diphosphocytidyl-2-C-methyl-D-erythritol kinase: ispE (SAI2T2_1003680).
trans,trans-Farnesyl diphosphate => di-trans,poly-cis-Undecaprenyl diphosphate. trans,trans-Farnesyl diphosphate + 8 Isopentenyl diphosphate <=> di-trans,poly-cis-Undecaprenyl diphosphate + 8 Diphosphate (R06447, EC 2.5.1.31). Catalysed by undecaprenyl diphosphate synthase: uppS (SAI2T2_1009050).
trans,trans-Farnesyl diphosphate => all-trans-Heptaprenyl diphosphate. trans,trans-Farnesyl diphosphate + 4 Isopentenyl diphosphate <=> all-trans-Heptaprenyl diphosphate + 4 Diphosphate (R09247, EC 2.5.1.30). Catalysed by heptaprenyl diphosphate synthase component 1: SAI2T2_1010660; heptaprenyl diphosphate synthase component 2: gerCC (SAI2T2_1010640).

This pathway is Terpenoid backbone biosynthesis - Staphylococcus aureus subsp. aureus ST228/10497 (MRSA).
KEGG pathway sauj00900
Class: Metabolism > Metabolism of terpenoids and polyketides

Terpenoids, also known as isoprenoids, are a large class of natural products consisting of isoprene (C5) units. There are two biosynthetic pathways, the mevalonate pathway and the non-mevalonate pathway or the MEP/DOXP pathway, for the terpenoid building blocks: isopentenyl diphosphate (IPP) and dimethylallyl diphosphate (DMAPP). The action of prenyltransferases then generates higher-order building blocks: geranyl diphosphate (GPP), farsenyl diphosphate (FPP), and geranylgeranyl diphosphate (GGPP), which are the precursors of monoterpenoids (C10), sesquiterpenoids (C15), and diterpenoids (C20), respectively. Condensation of these building blocks gives rise to the precursors of sterols (C30) and carotenoids (C40). The MEP/DOXP pathway is absent in higher animals and fungi, but in green plants the MEP/DOXP and mevalonate pathways co-exist in separate cellular compartments. The MEP/DOXP pathway, operating in the plastids, is responsible for the formation of essential oil monoterpenes and linalyl acetate, some sesquiterpenes, diterpenes, and carotenoids and phytol. The mevalonate pathway, operating in the cytosol, gives rise to triterpenes, sterols, and most sesquiterpenes.

## Modules complete in this genome
C10-C20 isoprenoid biosynthesis, bacteria (M00364)
